workspaceFinalTests12thSep (franciscozorrilla/Chalmers-iGEM2018): Starch and sucrose metabolism
Organism: an organism or community that the file does not name
14 reactions.

1. cellulose 1,4-beta-cellobiosidase, EC 3.2.1.4
   6 Cellulose → 2 D-Glucose + 2 Cellobiose  (system)

2. glucoamylase, EC 3.2.1.3, 3.2.1.10
   H2O + Starch ⇌ D-Glucose  (system)

3. cellobiose phosphorylase, EC 2.4.1.20
   Phosphate + Cellobiose ⇌ D-Glucose 1-phosphate + D-Glucose  (system)

4. sucrose:phosphate alpha-D-glucosyltransferase, EC 2.4.1.7
   Phosphate + Sucrose ⇌ D-Fructose + D-Glucose 1-phosphate  (system)

5. ATP:alpha-D-glucose-1-phosphate adenyltransferase, EC 2.7.7.27
   ATP + D-Glucose 1-phosphate ⇌ Diphosphate + ADP-glucose  (system)

6. ADP-glucose:1,4-alpha-D-glucan 4-alpha-D-glucosyltransferase, EC 2.4.1.21
   ADP-glucose → ADP + Amylose  (system)

7. 1,4-alpha-D-Glucan:1,4-alpha-D-glucan, EC 2.4.1.18
   Amylose → Starch  (system) Closed in the default model.

8. 1,4-alpha-D-Glucan:orthophosphate alpha-D-glucosyltransferase, EC 2.4.1.1
   Phosphate + Starch → D-Glucose 1-phosphate  (system)

9. 1,4-alpha-D-Glucan:1,4-alpha-D-glucan 4-alpha-D-glycosyltransferase
   D-Glucose + Amylose → Maltose  (system)

10. maltose glucohydrolase, EC 3.2.1.10, 3.2.1.20
   H2O + Maltose → 2 D-Glucose  (system)

11. cellobiose glucohydrolase, EC 3.2.1.21
   H2O + Cellobiose → 2 beta-D-Glucose  (system)

12. alpha-amylase, EC 3.2.1.1
   H2O + glycogen → D-Glucose  (system)

13. Dextrin 6-alpha-D-glucanohydrolase, EC 3.2.1.3, 3.2.1.10
   H2O + Dextrin → 2 D-Glucose  (system)

14. 1,4-beta-D-Glucan glucohydrolase, EC 3.2.1.21
   H2O + Cellulose → beta-D-Glucose  (system)